One subsystem of AGORA2 Escherichia coli p0305293 12, a genome-scale metabolic model of Escherichia coli p0305293 12, version 2.01: 16 reactions and 16 genes.

reaction | equation | compartment | EC | gene rule | PMID
arabinose-5-phosphate isomerase | D-ribulose 5-phosphate(2-) ⇌ D-Arabinose 5-phosphate | cytosol | 5.3.1.13 | ECP030529312_RS19760 | -
altronate hydrolase | D-Altronate → 2-Dehydro-3-deoxy-D-gluconate + H2O | cytosol | 4.2.1.7 | ECP030529312_RS19215 | -
2-dehydro-3-deoxygluconokinase | 2-Dehydro-3-deoxy-D-gluconate + ATP → 2-Dehydro-3-deoxy-D-gluconate 6-phosphate + ADP + H+ | cytosol | 2.7.1.178, 2.7.1.45 | ECP030529312_RS21105 | -
L-arabinose isomerase | L-arabinose ⇌ L-Ribulose | cytosol | 5.3.1.4 | ECP030529312_RS02060 | -
glucuronate isomerase (D-glucuronate) | D-glucuronate ⇌ D-Fructuronate | cytosol | 5.3.1.12 | ECP030529312_RS19220 | -
Mannonate oxidoreductase | D-Mannonate + NAD+ ⇌ D-Fructuronate + H+ + NADH | cytosol | 1.1.1.57 | ECP030529312_RS10385 or ECP030529312_RS24925 | -
glucuronate isomerase (D-galacturonate) | D-Galacturonate ⇌ D-Tagaturonate | cytosol | 5.3.1.12 | ECP030529312_RS19220 | -
tagaturonate reductase | D-Altronate + NAD+ ⇌ H+ + NADH + D-Tagaturonate | cytosol | 1.1.1.58 | ECP030529312_RS10240 | -
3-keto-L-gulonate 6-phosphate decarboxylase | 3-keto-L-gulonate-6-phosphate + H+ → CO2 + L-Xylulose 5-phosphate | cytosol | 4.1.1.85 | ECP030529312_RS24670 | -
L-ribulose-5-phosphate 3-epimerase | L-Ribulose 5-phosphate ⇌ L-Xylulose 5-phosphate | cytosol | 5.1.3.22, 5.-.-.- | 1116100.3.4054_38.peg or 1116100.3.4882_37.peg | -
D-mannonate hydrolyase | D-Mannonate → 2-Dehydro-3-deoxy-D-gluconate + H2O | cytosol | 4.2.1.8 | ECP030529312_RS24930 | -
L-ribulose-phosphate 4-epimerase | L-Ribulose 5-phosphate ⇌ D-xylulose 5-phosphate(2-) | cytosol | 5.1.3.4 | ECP030529312_RS02055 | -
Rhamnulokinase | ATP + L-xylulose ⇌ ADP + H+ + L-Xylulose 1-phosphate | cytosol | 2.7.1.5 | ECP030529312_RS23145 | -
xylose isomerase | aldehydo-D-xylose ⇌ D-xylulose | cytosol | 5.3.1.5 | ECP030529312_RS21330 | -
3-Dehydro-L-gulonate:NAD+ 2-oxidoreductase | 3-dehydro-L-gulonate + NADP+ ⇌ (4R,5S)-4,5,6-trihydroxy-2,3-dioxohexanoate + H+ + NADPH | cytosol | 1.1.1.130 | ECP030529312_RS21385 | -
2,3 dioxo-L-gulonate reductase | (4R,5S)-4,5,6-trihydroxy-2,3-dioxohexanoate + H+ + NADH → 3-dehydro-L-gulonate + NAD+ | cytosol | 1.1.1.- | ECP030529312_RS21385 | -

Subsystem: Pentose and glucuronate interconversions